A KEGG organism pathway
Organism: Agathobacter rectalis DSM 17629 (Prokaryotes > Bacteria > Clostridia > Agathobacter)
The steps and any description are KEGG's general ones. This genome's genes are matched to them by orthology.

[Genes]
- EUR_01070: 3-methyladenine DNA glycosylase/8-oxoguanine DNA glycosylase [K03660; EC 3.2.2.-, 4.2.99.18]
- EUR_03070: Predicted EndoIII-related endonuclease [K10773; EC 3.2.2.-, 4.2.99.18]
- EUR_09910: Uracil-DNA glycosylase [K03648; EC 3.2.2.27]
- EUR_01460: exodeoxyribonuclease III [K01142; EC 3.1.11.2]
- EUR_31020: Endonuclease IV [K01151; EC 3.1.21.2]
- EUR_19180: DNA polymerase I [K02335; EC 2.7.7.7]
- EUR_22790: exonuclease RecJ [K07462; EC 3.1.-.-]
- EUR_17890: NAD-dependent DNA ligase (contains BRCT domain type II) [K01972; EC 6.5.1.2]

This pathway is Base excision repair - Agathobacter rectalis DSM 17629.
KEGG pathway ert03410
Class: Genetic Information Processing > Replication and repair
